Thermotoga_maritima_MSB8_SEED_model (Waschina/gapseqEval): Exchange and demand reactions
Organism: Thermotoga maritima MSB8
67 reactions.

Boundary reactions, extracellular_0, both ways: Pb; PPi; H+; Cd2+; Glycerol-3-phosphate; H2O; Cu2+; NH3; Glycerol; Zn2+; Riboflavin; Phenylpropanoate; Amylotriose; Mg; Maltose; Phosphate; fe3; Co2+; Hg2+; HYXN; Maltohexaose; BIOT; O2; Uracil; L-Lysine; CO2; Gly-Tyr; Stachyose; Spermidine; Palmitate; L-Tryptophan; Dephospho-CoA; gly-asn-L; K+; Xanthosine; Cl-; Myristic acid; 4-Hydroxybenzoate; Heme; Folate; L-Arginine; Putrescine; Sulfate; Ca2+; Cys-Gly; ocdca; Gly-Phe; ddca; Thymidine; S-Adenosyl-L-methionine; Mn2+; Menaquinone 7; L-Isoleucine; Oxidized glutathione; L-alanylglycine; Thiamin; UMP; L-Cysteine; GMP; LACT; L-Methionine; L-Tyrosine; L-Alanine; PAN; L-Phenylalanine.

Boundary reactions, cytosol_0, both ways: glycogen(n-1); Biomass.